Vitamins and Cofactor Biosynthesis in an organism or community that the file does not name
Subsystem of lane821s003044_shovill (franciscozorrilla/soil_auxo), a genome-scale metabolic model of an organism or community that the file does not name. It holds 6 reactions and 3 genes.
The model file names no subsystems; reactions are grouped by the subsystem or pathway that their identifiers have in BiGG, VMH, KEGG or MetaCyc, so a group may be only a fragment of its pathway.

reaction | equation | compartment | EC | gene rule | PMID
ACPS: Acyl Carrier Protein Synthase | CoA + H2O → 2 H+ + Pantetheine 4'-phosphate + Adenosine 3',5'-bisphosphate | cytosol | 3.6.1.- | contig00029_12 | -
ADCPS1: Adenosylcobinamide-phosphate synthase | Adenosyl-cobyric acid + 1-Aminopropan-2-ol + ATP → Adenosyl cobinamide + ADP + H+ + Phosphate | cytosol | 6.3.1.10 | contig00038_25 | -
ADCPS2: Adenosylcobinamide-phosphate synthase | Adenosyl-cobyric acid + D-1-Aminopropan-2-ol O-phosphate + ATP → Adenosyl cobinamide phosphate + ADP + H+ + Phosphate | cytosol | 6.3.1.10 | contig00038_25 | -
HMPK2: Hydroxymethylpyrimidine kinase (CTP) | 4-Amino-5-hydroxymethyl-2-methylpyrimidine + CTP → 4-Amino-2-methyl-5-phosphomethylpyrimidine + CDP + H+ | cytosol | - | contig00010_85 | -
HMPK3: Hydroxymethylpyrimidine kinase (UTP) | 4-Amino-5-hydroxymethyl-2-methylpyrimidine + UTP → 4-Amino-2-methyl-5-phosphomethylpyrimidine + H+ + UDP | cytosol | - | contig00010_85 | -
HMPK4: Hydroxymethylpyrimidine kinase (GTP) | 4-Amino-5-hydroxymethyl-2-methylpyrimidine + GTP → 4-Amino-2-methyl-5-phosphomethylpyrimidine + GDP + H+ | cytosol | - | contig00010_85 | -